iCEL1314 (Mouse-GEM): Pentose phosphate pathway
Organism: an organism that the file does not name
15 reactions and 13 genes.

1. RC02736, EC 1.1.1.49
   Nicotinamide adenine dinucleotide phosphate + beta-D-glucose 6-phosphate ⇌ H+ + Nicotinamide adenine dinucleotide phosphate - reduced + 6-phospho-D-glucono-1,5-lactone  (cytosol)
   Genes: gspd-1

2. RC02035, EC 3.1.1.31
   H2O + 6-phospho-D-glucono-1,5-lactone → H+ + 6-Phospho-D-gluconate  (cytosol)
   Genes: Y57G11C.3

3. RC01528, EC 1.1.1.44
   Nicotinamide adenine dinucleotide phosphate + 6-Phospho-D-gluconate → CO2 + Nicotinamide adenine dinucleotide phosphate - reduced + D-Ribulose 5-phosphate  (cytosol)
   Genes: T25B9.9

4. RC01529, EC 5.1.3.1
   D-Ribulose 5-phosphate ⇌ D-Xylulose 5-phosphate  (cytosol)
   Genes: F08F8.7

5. RC01641, EC 2.2.1.1
   Glyceraldehyde 3-phosphate + Sedoheptulose 7-phosphate ⇌ alpha-D-Ribose 5-phosphate + D-Xylulose 5-phosphate  (cytosol)
   Genes: tkt-1

6. RC01056, EC 5.3.1.6
   alpha-D-Ribose 5-phosphate ⇌ D-Ribulose 5-phosphate  (cytosol)
   Genes: rpia-1

7. RC01049, EC 2.7.6.1
   ATP + alpha-D-Ribose 5-phosphate ⇌ H+ + AMP + 5-Phospho-alpha-D-ribose 1-diphosphate  (cytosol)
   Genes: R151.2

8. RC01057, EC 5.4.2.2, 5.4.2.7
   alpha-D-Ribose 1-phosphate ⇌ alpha-D-Ribose 5-phosphate  (cytosol)
   Genes: R05F9.6 or Y43F4B.5

9. RC01830, EC 2.2.1.1
   D-Fructose 6-phosphate + Glyceraldehyde 3-phosphate ⇌ D-Xylulose 5-phosphate + D-Erythrose 4-phosphate  (cytosol)
   Genes: tkt-1

10. RC01827, EC 2.2.1.2
   Glyceraldehyde 3-phosphate + Sedoheptulose 7-phosphate ⇌ D-Fructose 6-phosphate + D-Erythrose 4-phosphate  (cytosol)
   Genes: tald-1

11. RC01737, EC 2.7.1.12
   ATP + D-Gluconate → H+ + ADP + 6-Phospho-D-gluconate  (cytosol)
   Genes: F26D11.1

12. RC01051, EC 2.7.1.15
   ATP + D-Ribose → H+ + ADP + alpha-D-Ribose 5-phosphate  (cytosol)
   Genes: F07A11.5

13. RC02750, EC 2.7.1.15
   ATP + Deoxyribose → H+ + ADP + 2-Deoxy-D-ribose 5-phosphate  (cytosol)
   Genes: F07A11.5

14. RC01066, EC 4.1.2.4
   2-Deoxy-D-ribose 5-phosphate ⇌ Acetaldehyde + Glyceraldehyde 3-phosphate  (cytosol)
   Genes: F09E5.3

15. RC02749, EC 5.4.2.7
   2-Deoxy-D-ribose 1-phosphate ⇌ 2-Deoxy-D-ribose 5-phosphate  (cytosol)
   Genes: Y43F4B.5

Genes: gspd-1, Y57G11C.3, F26D11.1, T25B9.9, F08F8.7, rpia-1, R151.2, F07A11.5, tkt-1, tald-1, F09E5.3, R05F9.6, Y43F4B.5